Pyruvate metabolism in Staphylococcus aureus subsp aureus CIG1233
Subsystem of AGORA2 Staphylococcus aureus subsp aureus CIG1233, a genome-scale metabolic model of Staphylococcus aureus subsp aureus CIG1233, version 2.01. It holds 22 reactions and 27 genes.

1. aldehyde dehydrogenase (aminoacetaldehyde, nad[c]), EC 1.2.1.3
   Aminoacetaldehyde + H2O + NAD+ ⇌ Glycine + 2 H+ + NADH  (cytosol)
   Genes: DH53_RS18295 or DH53_RS17520

2. acetoin dehydrogenase, EC 1.1.1.5
   (R)-Acetoin + NAD+ → Diacetyl + H+ + NADH  (cytosol)
   Genes: DH53_RS07380

3. 2-Oxogluterate synthase, EC 1.2.4.2, 1.8.1.4, 2.3.1.61
   CO2 + NADH + Succinyl-CoA → 2-Oxoglutarate + CoA + NAD+  (cytosol)
   Genes: DH53_RS13935 or DH53_RS13930

4. alcohol dehydrogenase (glycerol), EC 1.1.1.1
   D-Glyceraldehyde + H+ + NADH ⇌ Glycerol + NAD+  (cytosol)
   Genes: DH53_RS06430 or DH53_RS09860 or DH53_RS07490

5. Dihydroxyacetone phosphotransferase, EC 2.7.1.121
   glycerone + Phosphoenolpyruvate → Dihydroxyacetone phosphate + Pyruvate  (cytosol)
   Genes: DH53_RS10100 or DH53_RS10100 or DH53_RS10095 or DH53_RS10090

6. D-Lactate Dehydrogenase, EC 1.1.1.28
   D-lactate + NAD+ ⇌ H+ + NADH + Pyruvate  (cytosol)
   Genes: DH53_RS05725 or DH53_RS05540

7. pyruvate formate lyase, EC 2.3.1.54
   CoA + Pyruvate → Acetyl-CoA + Formate  (cytosol)
   Genes: DH53_RS07815 or DH53_RS07820

8. acetaldehyde dehydrogenase (acetylating), EC 1.2.1.10
   Acetaldehyde + CoA + NAD+ ⇌ Acetyl-CoA + H+ + NADH  (cytosol)
   Genes: DH53_RS07490

9. Acetyl-CoA:carbon-dioxide ligase (ADP-forming), EC 6.4.1.2
   Acetyl-CoA + Carboxybiotin-carboxyl-carrier protein → Holocarboxylase (biotin covalent bound to Lys residue of apoC) + Malonyl-CoA  (cytosol)
   Genes: DH53_RS15800 and DH53_RS15795

10. phosphotransacetylase, EC 2.3.1.8
   Acetyl-CoA + phosphate ⇌ Acetyl phosphate + CoA  (cytosol)
   Genes: DH53_RS09765

11. acetate kinase, EC 2.7.2.1
   Acetate + ATP ⇌ Acetyl phosphate + ADP  (cytosol)
   Genes: DH53_RS15855

12. acylphosphatase (2), EC 3.6.1.7
   Acetyl phosphate + H2O → Acetate + H+ + phosphate  (cytosol)
   Genes: DH53_RS13890

13. pyruvate oxidase, EC 1.2.2.2
   H2O + Pyruvate + Ubiquinone-8 → Acetate + CO2 + Ubiquinol-8  (cytosol)
   Genes: DH53_RS05620 or DH53_RS05620

14. pyruvate decarboxylase, EC 4.1.1.1
   H+ + Pyruvate → Acetaldehyde + CO2  (cytosol)
   Genes: DH53_RS07675

15. Hydroxyacylglutathione Hydrolase, EC 3.1.2.6
   H2O + (R)-S-lactoylglutathionate(1-) → Reduced glutathione + H+ + D-lactate  (cytosol)
   Genes: DH53_RS14970

16. D-Lactate dehydrogenase irreversible, EC 1.1.2.4, 1.1.2.5
   2 Ferricytochrome c + D-lactate → 2 Ferrocytochrome C + 2 H+ + Pyruvate  (cytosol)
   Genes: DH53_RS05725 or DH53_RS05540

17. D-lactate dehydrogenase, EC 1.1.2.4
   D-lactate + Ubiquinone-8 → Pyruvate + Ubiquinol-8  (cytosol)
   Genes: DH53_RS05725 or DH53_RS05540

18. Lactaldehyde Dehydrogenase, EC 1.2.1.22
   H2O + (S)-lactaldehyde + NAD+ → 2 H+ + L-lactate + NADH  (cytosol)
   Genes: DH53_RS07580

19. L-Lactate dehydrogenase, irreversible
   2 Ferricytochrome c + L-lactate → 2 Ferrocytochrome C + 2 H+ + Pyruvate  (cytosol)
   Genes: DH53_RS07915 or DH53_RS05930

20. L-Lactate dehydrogenase (ubiquinone), EC 1.1.2.3
   L-lactate + Ubiquinone-8 → Pyruvate + Ubiquinol-8  (cytosol)
   Genes: DH53_RS05930 or DH53_RS07915

21. L-Lactate dehydrogenase (menaquinone), EC 1.1.2.3
   L-lactate + Menaquinone 8 → Menaquinol 8 + Pyruvate  (cytosol)
   Genes: DH53_RS07915 or DH53_RS05930

22. Malic Enzyme (NADP), EC 1.1.1.40
   L-malate + NADP+ → CO2 + NADPH + Pyruvate  (cytosol)
   Genes: DH53_RS15805

Genes: DH53_RS18295, DH53_RS17520, DH53_RS07490, DH53_RS15800, DH53_RS15795, DH53_RS15855, DH53_RS07380, DH53_RS13890, DH53_RS13935, DH53_RS13930, DH53_RS06430, DH53_RS09860, DH53_RS10100, DH53_RS10095, DH53_RS10090, DH53_RS05725, DH53_RS05540, DH53_RS14970, DH53_RS07580, DH53_RS07915, DH53_RS05930, DH53_RS15805, DH53_RS07815, DH53_RS07820, DH53_RS05620, DH53_RS09765, DH53_RS07675